Path2Models BMID000000141019: Tetracycline biosynthesis
Organism: Segniliparus rotundus (strain ATCC BAA-972 / CDC 1076 / CIP 108378 / DSM 44985 / JCM 13578)
1 reaction and 1 gene.
The model assigns no subsystems; reactions are grouped by the KEGG pathway of their KEGG reaction, so a group may be only a fragment of its pathway. Arrows are two-way because the pipeline did not curate directions.

1. Acetyl-CoA:carbon-dioxide ligase (ADP-forming), EC 6.4.1.2
   H(+) + malonyl-CoA(5-) + ADP + phosphate <-> acetyl-CoA(4-) + ATP + bicarbonate  (intracellular)
   Genes: Srot_0519